Glycolysis/Gluconeogenesis in Escherichia coli
Subsystem of all_models_refined (auz107/DS_Lab), a genome-scale metabolic model of Escherichia coli. It holds 22 reactions and 32 genes.

1. enolase (ENO), EC 4.2.1.11
   D-Glycerate 2-phosphate ⇌ H2O + Phosphoenolpyruvate  (cytosol)
   Genes: eno

2. pyruvate kinase (PYK), EC 2.7.1.40
   ADP + H+ + Phosphoenolpyruvate → ATP + Pyruvate  (cytosol)
   Genes: (pykA) or (pykF)

3. pyruvate dehydrogenase (PDH), EC 1.2.1, 1.2.1.51, 1.2.4.1
   CoA + NAD+ + Pyruvate → Acetyl-CoA + CO2 + NADH  (cytosol)
   Genes: (aceE) and (lpd) and (aceF)

4. phosphoenolpyruvate synthase (PPS), EC 2.7.9.2
   ATP + H2O + Pyruvate → AMP + 2 H+ + Phosphoenolpyruvate + Phosphate  (cytosol)
   Genes: ppsA

5. Glucose-1-phosphatase (G1PPpp), EC 3.1.3.10
   D-Glucose 1-phosphate + H2O → D-Glucose + Phosphate  (periplasm)
   Genes: agp

6. phosphoglycerate mutase (PGM), EC 5.4.2.1, 5.4.2.11, 5.4.2.12
   D-Glycerate 2-phosphate ⇌ 3-Phospho-D-glycerate  (cytosol)
   Genes: (ytjC) or (gpmM) or (gpmA)

7. phosphoglycerate kinase (PGK), EC 2.7.2.3
   3-Phospho-D-glycerate + ATP ⇌ 3-Phospho-D-glyceroyl phosphate + ADP  (cytosol)
   Genes: pgk

8. glyceraldehyde-3-phosphate dehydrogenase (GAPD), EC 1.2.1.12, 1.2.1.59
   Glyceraldehyde 3-phosphate + NAD+ + Phosphate ⇌ 3-Phospho-D-glyceroyl phosphate + H+ + NADH  (cytosol)
   Genes: gapA

9. fructose 6-phosphate aldolase (F6PA), EC 4.1.2
   D-Fructose 6-phosphate ⇌ Dihydroxyacetone + Glyceraldehyde 3-phosphate  (cytosol)
   Genes: (fsaA) or (fsaB)

10. fructose-bisphosphate aldolase (FBA), EC 4.1.2.13
   D-Fructose 1,6-bisphosphate ⇌ Dihydroxyacetone phosphate + Glyceraldehyde 3-phosphate  (cytosol)
   Genes: (ydjI) or (fbaB) or (fbaA)

11. triose-phosphate isomerase (TPI), EC 5.3.1.1
   Dihydroxyacetone phosphate ⇌ Glyceraldehyde 3-phosphate  (cytosol)
   Genes: tpiA

12. fructose-bisphosphatase (FBP), EC 3.1.3.11
   D-Fructose 1,6-bisphosphate + H2O → D-Fructose 6-phosphate + Phosphate  (cytosol)
   Genes: (glpX) or (fbp)

13. phosphofructokinase (PFK), EC 2.7.1.11
   ATP + D-Fructose 6-phosphate → ADP + D-Fructose 1,6-bisphosphate + H+  (cytosol)
   Genes: (pfkA) or (pfkB)

14. glucose-6-phosphate isomerase (PGI), EC 5.3.1.9
   D-Glucose 6-phosphate ⇌ D-Fructose 6-phosphate  (cytosol)
   Genes: pgi

15. glucose-6-phosphate phosphatase (G6PP), EC 3.1.3.58, 3.1.3.9
   D-Glucose 6-phosphate + H2O → D-Glucose + Phosphate  (cytosol)
   Genes: ybiV

16. hexokinase (D-glucose:ATP) (HEX1), EC 2.7.1.1, 2.7.1.2
   ATP + D-Glucose → ADP + D-Glucose 6-phosphate + H+  (cytosol)
   Genes: glk

17. _1,4-alpha-glucan branching enzyme (glycogen -> bglycogen) (GLBRAN2), EC 2.4.1.18
   Glycogen → branching glycogen  (cytosol)
   Genes: glgB

18. glycogen phosphorylase (GLCP2), EC 2.4.1.1
   branching glycogen + Phosphate → D-Glucose 1-phosphate  (cytosol)
   Genes: (glgP) or (malP)

19. glucose-1-phosphate adenylyltransferase (GLGC), EC 2.7.7.27
   ATP + D-Glucose 1-phosphate + H+ → ADPglucose + Diphosphate  (cytosol)
   Genes: glgC

20. glycogen synthase (ADPGlc) (GLCS1), EC 2.4.1.21
   ADPglucose → ADP + Glycogen + H+  (cytosol)
   Genes: glgA

21. glycogen phosphorylase (GLCP)
   Glycogen + Phosphate → D-Glucose 1-phosphate  (cytosol)
   Genes: (glgP) or (malP)

22. glycogen debranching enzyme (bglycogen -> glycogen) (GLDBRAN2), EC 2.4.1.18
   branching glycogen → Glycogen  (cytosol)
   Genes: glgX

Genes: eno, fsaA, fsaB, ydjI, fbaB, fbaA, glpX, fbp, agp, ybiV, gapA, glgB, glgP, malP, glgA, glgX, glgC, glk, aceE, lpd, aceF, pfkA, pfkB, pgi, pgk, ytjC, gpmM, gpmA, ppsA, pykA, pykF, tpiA